AGORA2 Escherichia coli 97 0003: Tyrosine metabolism
Organism: Escherichia coli 97 0003
9 reactions and 15 genes.

1. 3, 4-Dihydroxyphenylethyleneglycol:NAD+ Oxidoreductase (34DHOXPEGOX), EC 1.1.1.1
   3,4-Dihydroxymandelaldehyde + H+ + NADH <-> 3,4-Dihydroxyphenylethyleneglycol + NAD+  (cytosol)
   Genes: EC970003_RS23555 or EC970003_RS03705 or EC970003_RS21070 or EC970003_RS00020 or EC970003_RS15530

2. Gentisate:oxygen 1,2-oxidoreductase (decyclizing) (GNSTOR)
   2,5-dihydroxybenzoate + O2 <-> H+ + Maleylpyruvate  (cytosol)
   Genes: EC970003_RS10655 or WP_000131688.1

3. 3-Maleylpyruvate cis-trans-isomerase (MPTI)
   Maleylpyruvate <-> 3-Fumarylpyruvate  (cytosol)
   Genes: WP_000861334.1

4. Arogenate dehydrogenase (NAD+) (L_AROND), EC 1.3.1.43
   L-Arogenate + NAD+ <-> CO2 + NADH + L-tyrosine  (cytosol)
   Genes: 1005416.3.3424_10_23.peg

5. 2-iminoacetate synthase (2IMZS)
   S-Adenosyl-L-methionine + NADPH + L-tyrosine <-> 5-Deoxyadenosine + H+ + Iminoglycine + L-methionine + NADP+ + p-Cresol  (cytosol)
   Genes: 1005416.3.4920.peg

6. Tyrosine Transaminase (TYRTA), EC 2.6.1.1, 2.6.1.5, 2.6.1.57, 2.6.1.9
   2-Oxoglutarate + L-tyrosine <-> 3-(4-hydroxyphenyl)pyruvate + L-glutamate  (cytosol)
   Genes: 1005416.3.1243_16_21.peg or 1005416.3.1243_16_21.peg or 1005416.3.1430_20.peg or 1005416.3.4992_16.peg

7. 4-Hydroxyphenylpyruvate:oxygen oxidoreductase (decarboxylating) (34HPPORdc)
   2 3-(4-hydroxyphenyl)pyruvate + O2 -> 2 4-hydroxyphenylacetate + 2 CO2  (cytosol)
   Genes: WP_000815358.1

8. prephenate dehydrogenase (PPND), EC 1.3.1.12
   NAD+ + Prephenate -> 3-(4-hydroxyphenyl)pyruvate + CO2 + NADH  (cytosol)
   Genes: 1005416.3.3424_10_23.peg

9. PrephenateNADP+ oxidoreductase(decarboxylating) (PPND2), EC 1.3.1.13
   NADP+ + Prephenate -> 3-(4-hydroxyphenyl)pyruvate + CO2 + NADPH  (cytosol)
   Genes: EC970003_RS08280